methylerythritol phosphate pathway I in an organism or community that the file does not name
Subsystem of output_orthofinder_from_CFT073 (PaulineGHG/aucomana), a genome-scale metabolic model of an organism or community that the file does not name. It holds 8 reactions and 7 genes.

reaction | equation | compartment | EC | gene rule | PMID
2.7.7.60-RXN: 2-C-methyl-D-erythritol 4-phosphate cytidylyltransferase | H+ + 2-C-methyl-D-erythritol 4-phosphate + CTP -> 4-(cytidine 5'-diphospho)-2-C-methyl-D-erythritol + diphosphate | cytosol | - | UTI89_C3118 | -
2.7.1.148-RXN: 4-diphosphocytidyl-2-C-methyl-D-erythritol kinase | 4-(cytidine 5'-diphospho)-2-C-methyl-D-erythritol + ATP -> H+ + 2-phospho-4-(cytidine 5'-diphospho)-2-C-methyl-D-erythritol + ADP | cytosol | - | UTI89_C1402 | -
RXN0-302: 2-C-methyl-D-erythritol 2,4-cyclodiphosphate synthase | 2-phospho-4-(cytidine 5'-diphospho)-2-C-methyl-D-erythritol -> 2-C-methyl-D-erythritol-2,4-cyclodiphosphate + CMP | cytosol | - | UTI89_C3117 | -
RXN-15878: 1-hydroxy-2-methyl-2-(E)-butenyl 4-diphosphate synthase | 2-C-methyl-D-erythritol-2,4-cyclodiphosphate + a reduced flavodoxin -> (E)-4-hydroxy-3-methylbut-2-en-1-yl diphosphate + an oxidized flavodoxin + H2O + H+ | cytosol | - | UTI89_C2836 | -
ISPH2-RXN: IspH protein | (E)-4-hydroxy-3-methylbut-2-en-1-yl diphosphate + 2 a reduced ferredoxin [iron-sulfur] cluster + 2 H+ -> isopentenyl diphosphate + 2 an oxidized ferredoxin [iron-sulfur] cluster + H2O | cytosol | - | UTI89_C0031 | -
IPPISOM-RXN: Isopentenyl-diphosphate delta-isomerase | isopentenyl diphosphate <-> prenyl diphosphate | cytosol | - | UTI89_C3274 | -
RXN0-884: IspH protein | (E)-4-hydroxy-3-methylbut-2-en-1-yl diphosphate + 2 a reduced ferredoxin [iron-sulfur] cluster + 2 H+ -> prenyl diphosphate + 2 an oxidized ferredoxin [iron-sulfur] cluster + H2O | cytosol | - | UTI89_C0031 | -
DXS-RXN: 1-deoxy-D-xylulose 5-phosphate synthase | H+ + pyruvate + D-glyceraldehyde 3-phosphate -> 1-deoxy-D-xylulose 5-phosphate + CO2 | cytosol | - | UTI89_C0443 | -

Genes: UTI89_C1402, UTI89_C3118, UTI89_C0443, UTI89_C3274, UTI89_C0031, UTI89_C2836, UTI89_C3117